iGC535 (cristalzucsd/Nitrosomonaseuropaea): genome-scale metabolic model of an organism or community that the file does not name
File iGC535.xml in the GitHub repository cristalzucsd/Nitrosomonaseuropaea.

The model has 1149 reactions, 1114 metabolites and 532 genes. Metabolites by compartment: cytosol 758, periplasm 233, extracellular space 123.
The model file names no subsystems; reactions are grouped by the subsystem or pathway that their identifiers have in BiGG, VMH, KEGG or MetaCyc, so a group may be only a fragment of its pathway.

Subsystems (reactions, genes):
- Transport, Inner Membrane: 144, 44
- Cofactor and Prosthetic Group Biosynthesis: 138, 112
- Cell Envelope Biosynthesis: 111, 37
- Exchange and demand reactions: 109, 0
- Glycerophospholipid metabolism: 81, 11
- Nucleotide Salvage Pathway: 65, 25
- Transport, Outer Membrane Porin: 51, 3
- Inorganic Ion Transport and Metabolism: 39, 28
- Murein Recycling: 27, 14
- Transport: 26, 17
- Purine and Pyrimidine Biosynthesis: 23, 25
- Membrane Lipid Metabolism: 21, 10
- Arginine and proline metabolism: 20, 19
- Tyrosine, Tryptophan, and Phenylalanine Metabolism: 19, 20
- Alternate Carbon Metabolism: 19, 19
- tRNA charging: 17, 20
- Glycolysis / Gluconeogenesis: 16, 22
- Valine, leucine, and isoleucine metabolism: 15, 10
- Threonine and Lysine Metabolism: 14, 15
- Vitamins and Cofactor Biosynthesis: 11, 3
- Methionine Metabolism: 11, 10
- Oxidative Phosphorylation: 11, 33
- Histidine metabolism: 10, 12
- Pentose phosphate pathway: 10, 8
- Folate Metabolism: 10, 13
- Citric Acid Cycle: 9, 16
- Cysteine Metabolism: 9, 14
- Reactions with no subsystem: 9, 10
- Murein Biosynthesis: 9, 6
- Glycine and Serine Metabolism: 6, 9
- Pyruvate metabolism: 5, 6
- Alanine and Aspartate Metabolism: 5, 6
- Intracellular demand: 4, 0
- Anaplerotic Reactions: 4, 5
- Lipopolysaccharide Biosynthesis / Recycling: 4, 2
- Metabolite Repair: 4, 1
- Transport, Outer Membrane: 4, 2
- Biomass and maintenance functions: 3, 16
- Nicotinate and nicotinamide metabolism: 3, 1
- Glutamate metabolism: 3, 3
- Amino Acid Metabolism: 3, 2
- Nucleotide Metabolism: 2, 2
- Butanoate metabolism: 2, 4
- Folate biosynthesis: 2, 2
- Riboflavin metabolism: 2, 2
- Fatty acid activation: 2, 4
- Teichoic acid biosynthesis: 2, 0
- Energy Metabolism: 2, 3
- Central Metabolism: 2, 3
- ROS Detoxification: 2, 2
- Nucleotides: 2, 1
- Purine metabolism: 2, 1
- iron metabolism: 2, 2
- Calvin cycle/Pentose phosphate pathway: 2, 2
- IMP Biosynthesis: 1, 1
- Nitrogen metabolism: 1, 1
- Phenylalanine, tyrosine and tryptophan biosynthesis: 1, 2
- Sulfur metabolism: 1, 1
- Wood Ljungadhl Pathway: 1, 1
- Porphyrin and chlorophyll metabolism: 1, 1
- Fatty Acid Degradation: 1, 4
- Cholesterol metabolism: 1, 1
- Glycine, serine and threonine metabolism: 1, 2
- One carbon pool by folate: 1, 2
- NAD Metabolism: 1, 1
- Selenoamino acid metabolism: 1, 1
- Aminosugar metabolism: 1, 2
- Benzoate degradation: 1, 2
- Methylglyoxal Metabolism: 1, 1
- Glutathione metabolism: 1, 1
- Cofactor and Prosthetic Group Metabolism: 1, 3
- Fructose and mannose metabolism: 1, 1
- Aromatic Compound degradation: 1, 2
- Carbon fixation: 1, 2
- Glyoxylate and dicarboxylate metabolism: 1, 4

Biomass reaction Clostridium ljungdahlii biomass objective function (iAF1xxx) - WT - with 46.666 GAM estimate: 0.000202349 10-Formyltetrahydrofolate [cytosol] + 0.000202349 5-Methyltetrahydrofolate [cytosol] + 0.000253163 Acetyl-CoA [cytosol] + 0.000202349 Adenosylcobalamin [cytosol] + 0.381044 L-Alanine [cytosol] + 0.000202349 S-Adenosyl-L-methionine [cytosol] + 0.264721 L-Arginine [cytosol] + 0.148704 L-Asparagine [cytosol] + 0.218987 L-Aspartate [cytosol] + 46.7141 ATP [cytosol] + 1.81479e-06 Biotin [cytosol] + 0.00462589 Calcium [cytosol] + 0.000202349 Chorismate [cytosol] + 0.00462589 Chloride [cytosol] + 0.00242183 Cardiolipin (tetratetradecanoyl, n-C14:0) [cytosol] + 0.00731087 Cardiolipin (tetrahexadecanoyl, n-C16:0) [cytosol] + 0.0107054 Cardiolipin (tetrahexadec-9-enoyl, n-C16:1) [cytosol] + 0.000427382 Cardiolipin (tetraoctadec-11-enoyl, n-C18:1) [cytosol] + 0.000151535 Coenzyme A [cytosol] + 2.26848e-05 Co2+ [cytosol] + 0.0367349 CTP [cytosol] + 0.000629731 Copper [cytosol] + 0.0419466 L-Cysteine [cytosol] + 0.026466 DATP [cytosol] + 0.0118905 DCTP [cytosol] + 0.0118905 DGTP [cytosol] + 0.026466 DTTP [cytosol] + 0.000202349 Flavin adenine dinucleotide oxidized [cytosol] + 0.012542 Fe2+ [cytosol] + 0.177327 L-Glutamine [cytosol] + 0.246431 L-Glutamate [cytosol] + 0.29781 Glycine [cytosol] + 0.0591848 GTP [cytosol] + 42.656 H2O [cytosol] + 0.103064 L-Histidine [cytosol] + 0.263968 L-Isoleucine [cytosol] + 0.173475 Potassium [cytosol] + 0.438552 L-Leucine [cytosol] + 0.16992 L-Lysine [cytosol] + 2.81292e-05 Malonyl CoA [cytosol] + 0.100594 L-Methionine [cytosol] + 0.00770922 Magnesium [cytosol] + 0.000202349 5,10-Methylenetetrahydrofolate [cytosol] + 0.000614306 Manganese [cytosol] + 6.35176e-06 Molybdate [cytosol] + 0.00585904 Two linked disacharide tetrapeptide murein units (uncrosslinked, middle of chain) [extracellular space] + 0.00593254 Two disacharide linked murein units, tetrapeptide corsslinked tetrapeptide (A2pm->D-ala) (middle of chain) [extracellular space] + 0.000732267 Three disacharide linked murein units (tetrapeptide crosslinked tetrapeptide (A2pm->D-ala) & tetrapeptide corsslinked tetrapeptide (A2pm->D-ala)) (middle of chain) [extracellular space] + 0.00162151 Nicotinamide adenine dinucleotide [cytosol] + 4.08327e-05 Nicotinamide adenine dinucleotide - reduced [cytosol] + 0.000101628 Nicotinamide adenine dinucleotide phosphate [cytosol] + 0.000303977 Nicotinamide adenine dinucleotide phosphate - reduced [cytosol] + 0.0115647 Ammonium [cytosol] + 0.0363366 Phosphatidylethanolamine (ditetradecanoyl, n-C14:0) [cytosol] + 0.109669 Phosphatidylethanolamine (dihexadecanoyl, n-C16:0) [cytosol] + 0.16059 Phosphatidylethanolamine (dihexadec-9enoyl, n-C16:1) [cytosol] + 0.00641527 Phosphatidylethanolamine (dioctadec-11-enoyl, n-C18:1) [cytosol] + 0.00872005 Phosphatidylglycerol (ditetradecanoyl, n-C14:0) [cytosol] + 0.026319 Phosphatidylglycerol (dihexadecanoyl, n-C16:0) [cytosol] + 0.0385406 Phosphatidylglycerol (dihexadec-9-enoyl, n-C16:1) [cytosol] + 0.00153894 Phosphatidylglycerol (dioctadec-11-enoyl, n-C18:1) [cytosol] + 0.161805 L-Phenylalanine [cytosol] + 0.190096 L-Proline [cytosol] + 0.000202349 Pyridoxal 5'-phosphate [cytosol] + 0.000202349 Riboflavin [cytosol] + 0.251259 L-Serine [cytosol] + 0.00385461 Sulfate [cytosol] + 0.0140038 Glycerol teichoic acid (n=25), unlinked, D-ala (specific CL) [cytosol] + 0.000202349 5,6,7,8-Tetrahydrofolate [cytosol] + 0.000202349 Thiamine diphosphate [cytosol] + 0.226998 L-Threonine [cytosol] + 0.0560822 L-Tryptophan [cytosol] + 0.117348 L-Tyrosine [cytosol] + 4.99067e-05 Undecaprenyl diphosphate [cytosol] + 0.0396513 UTP [cytosol] + 0.276297 L-Valine [cytosol] + 0.000302162 Zinc [cytosol] => 46.666 ADP [cytosol] + 46.666 H+ [cytosol] + 46.6618 Phosphate [cytosol] + 0.286968 Diphosphate [cytosol]